A KEGG organism pathway
Organism: Mustela lutreola (European mink) (Eukaryotes > Animals > Mammals > Carnivora)
Projected from a reference pathway through KEGG orthologs, so not all of it need apply to this organism.

Reaction sequence 1:
Step 1: beta-D-Glucose 6-phosphate <=> D-Glucono-1,5-lactone 6-phosphate. beta-D-Glucose 6-phosphate + NADP+ <=> D-Glucono-1,5-lactone 6-phosphate + NADPH + H+ (R02736, EC 1.1.1.363, 1.1.1.49). Catalysed by glucose-6-phosphate 1-dehydrogenase: G6PD (131822181). Alternatively: beta-D-Glucose 6-phosphate + NAD+ <=> D-Glucono-1,5-lactone 6-phosphate + NADH + H+ (R10907, EC 1.1.1.363). Catalysed by glucose-6-phosphate 1-dehydrogenase: G6PD.
Step 2: D-Glucono-1,5-lactone 6-phosphate <=> 6-Phospho-D-gluconate. D-Glucono-1,5-lactone 6-phosphate + H2O <=> 6-Phospho-D-gluconate (R02035, EC 3.1.1.31). Catalysed by 6-phosphogluconolactonase: PGLS (131823736).
Step 3: 6-Phospho-D-gluconate <=> D-Ribulose 5-phosphate. 6-Phospho-D-gluconate + NADP+ <=> D-Ribulose 5-phosphate + CO2 + NADPH + H+ (R01528, EC 1.1.1.44). Catalysed by 6-phosphogluconate dehydrogenase: PGD (131809065). Alternatively: 6-Phospho-D-gluconate + NAD+ <=> D-Ribulose 5-phosphate + CO2 + NADH + H+ (R10221, EC 1.1.1.343). Catalysed by 6-phosphogluconate dehydrogenase: PGD.
Step 4: D-Ribulose 5-phosphate <=> D-Xylulose 5-phosphate (R01529, EC 5.1.3.1). Catalysed by ribulose-phosphate 3-epimerase: 131819782, RPE (131827504).
Step 5: From the product of step 3: D-Ribulose 5-phosphate <=> D-Ribose 5-phosphate. D-Ribose 5-phosphate <=> D-Ribulose 5-phosphate (R01056, EC 5.3.1.6). Catalysed by ribose 5-phosphate isomerase A: RPIA (131840421).
Step 6: D-Ribose 5-phosphate + D-Xylulose 5-phosphate <=> Sedoheptulose 7-phosphate + D-Glyceraldehyde 3-phosphate. Sedoheptulose 7-phosphate + D-Glyceraldehyde 3-phosphate <=> D-Ribose 5-phosphate + D-Xylulose 5-phosphate (R01641, EC 2.2.1.1). Catalysed by transketolase: TKTL2 (131819843), TKTL1 (131821341), TKT (131824035).
Step 7: Sedoheptulose 7-phosphate + D-Glyceraldehyde 3-phosphate <=> D-Erythrose 4-phosphate + D-Fructose 6-phosphate (R08575, EC 2.2.1.2). Catalysed by transaldolase: TALDO1 (131818130).
Step 8: D-Erythrose 4-phosphate + D-Xylulose 5-phosphate <=> D-Fructose 6-phosphate + D-Glyceraldehyde 3-phosphate. D-Fructose 6-phosphate + D-Glyceraldehyde 3-phosphate <=> D-Erythrose 4-phosphate + D-Xylulose 5-phosphate (R01067, EC 2.2.1.1). Catalysed by transketolase: TKTL2, TKTL1, TKT.
Step 9: D-Fructose 6-phosphate <=> alpha-D-Glucose 6-phosphate. alpha-D-Glucose 6-phosphate <=> D-Fructose 6-phosphate (R13199, EC 5.3.1.9). Catalysed by glucose-6-phosphate isomerase: 131813754, GPI (131817993).
Step 10: alpha-D-Glucose 6-phosphate <=> beta-D-Glucose 6-phosphate (R02739, EC 5.3.1.9). Catalysed by glucose-6-phosphate isomerase: 131813754, GPI.

Reaction sequence 2 (genes listed for only part of it):
Step 1: CO2 + D-Ribulose 1,5-bisphosphate <=> 3-Phospho-D-glycerate. Reaction R00024. No gene is listed for this step.
Step 2: 3-Phospho-D-glycerate <=> 3-Phospho-D-glyceroyl phosphate. ATP + 3-Phospho-D-glycerate <=> ADP + 3-Phospho-D-glyceroyl phosphate (R01512, EC 2.7.2.3). Catalysed by phosphoglycerate kinase: PGK1 (131821268), PGK2 (131833201).
Step 3: 3-Phospho-D-glyceroyl phosphate <=> D-Glyceraldehyde 3-phosphate. D-Glyceraldehyde 3-phosphate + Orthophosphate + NAD+ <=> 3-Phospho-D-glyceroyl phosphate + NADH + H+ (R01061, EC 1.2.1.12). Catalysed by glyceraldehyde 3-phosphate dehydrogenase (phosphorylating): 131816022, 131833493, 131835305, GAPDH (131838446).
Step 4: D-Glyceraldehyde 3-phosphate <=> Glycerone phosphate (R01015, EC 5.3.1.1). Catalysed by triosephosphate isomerase (TIM): 131809653, TPI1 (131838471).
Step 5: D-Glyceraldehyde 3-phosphate + Glycerone phosphate <=> D-Fructose 1,6-bisphosphate. D-Fructose 1,6-bisphosphate <=> Glycerone phosphate + D-Glyceraldehyde 3-phosphate (R01068, EC 4.1.2.13). Catalysed by fructose-bisphosphate aldolase, class I: ALDOB (131812814), ALDOC (131816247), ALDOA (131820130).
Step 6: D-Fructose 1,6-bisphosphate <=> D-Fructose 6-phosphate. D-Fructose 1,6-bisphosphate + H2O <=> D-Fructose 6-phosphate + Orthophosphate (R00762, EC 3.1.3.11). Catalysed by fructose-1,6-bisphosphatase I: FBP1 (131812501), FBP2 (131812848).
Step 7: D-Fructose 6-phosphate + D-Glyceraldehyde 3-phosphate <=> D-Erythrose 4-phosphate + D-Xylulose 5-phosphate. Reaction R01067 (TKTL2, TKTL1, TKT), as in step 8 of reaction sequence 1.
Step 8: D-Erythrose 4-phosphate + Glycerone phosphate <=> Sedoheptulose 1,7-bisphosphate. Sedoheptulose 1,7-bisphosphate <=> Glycerone phosphate + D-Erythrose 4-phosphate (R01829, EC 4.1.2.13). Catalysed by fructose-bisphosphate aldolase, class I: ALDOB, ALDOC, ALDOA.
Step 9: From the product of step 7: D-Erythrose 4-phosphate + D-Fructose 6-phosphate <=> Sedoheptulose 7-phosphate + D-Glyceraldehyde 3-phosphate. Reaction R08575 (TALDO1), as in step 7 of reaction sequence 1.
Step 10: From the product of step 8: Sedoheptulose 1,7-bisphosphate <=> Sedoheptulose 7-phosphate. Reaction R01845. No gene is listed for this step.
Step 11: Sedoheptulose 7-phosphate + D-Glyceraldehyde 3-phosphate <=> D-Ribose 5-phosphate + D-Xylulose 5-phosphate. Reaction R01641 (TKTL2, TKTL1, TKT), as in step 6 of reaction sequence 1.
Step 12: D-Ribose 5-phosphate <=> D-Ribulose 5-phosphate. Reaction R01056 (RPIA), as in step 5 of reaction sequence 1.
Step 13: From the product of step 11: D-Xylulose 5-phosphate <=> D-Ribulose 5-phosphate. Reaction R01529 (131819782, RPE), as in step 4 of reaction sequence 1.
Step 14: D-Ribulose 5-phosphate <=> D-Ribulose 1,5-bisphosphate. Reaction R01523. No gene is listed for this step.

Further reactions:
Acetyl-CoA <=> Malonyl-CoA. ATP + Acetyl-CoA + HCO3- <=> ADP + Orthophosphate + Malonyl-CoA (R00742, EC 6.4.1.2). Catalysed by acetyl-CoA carboxylase / biotin carboxylase 2: ACACB (131811784); acetyl-CoA carboxylase / biotin carboxylase 1: ACACA (131816759).
3-Hydroxypropionyl-CoA <=> Propenoyl-CoA. 3-Hydroxypropionyl-CoA <=> Propenoyl-CoA + H2O (R03045, EC 4.2.1.17). Catalysed by enoyl-CoA hydratase: ECHS1 (131830494); enoyl-CoA hydratase / 3-hydroxyacyl-CoA dehydrogenase / 3,2-trans-enoyl-CoA isomerase: EHHADH (131824775); enoyl-CoA hydratase / long-chain 3-hydroxyacyl-CoA dehydrogenase: HADHA (131807278).
Propanoyl-CoA <=> (S)-Methylmalonyl-CoA. ATP + Propanoyl-CoA + HCO3- <=> ADP + Orthophosphate + (S)-Methylmalonyl-CoA (R01859, EC 6.4.1.3). Catalysed by propionyl-CoA carboxylase alpha subunit: PCCA (131813455); propionyl-CoA carboxylase beta subunit: PCCB (131824572).
(S)-Methylmalonyl-CoA <=> (R)-Methylmalonyl-CoA. (R)-Methylmalonyl-CoA <=> (S)-Methylmalonyl-CoA (R02765, EC 5.1.99.1). Catalysed by methylmalonyl-CoA/ethylmalonyl-CoA epimerase: MCEE (131835709).
(R)-Methylmalonyl-CoA <=> Succinyl-CoA (R00833, EC 5.4.99.2). Catalysed by methylmalonyl-CoA mutase: MMUT (131834076).
Succinate <=> Fumarate. Quinone + Succinate <=> Hydroquinone + Fumarate (R02164, EC 1.3.5.1). Catalysed by succinate dehydrogenase (ubiquinone) flavoprotein subunit: SDHA (131831512); succinate dehydrogenase (ubiquinone) iron-sulfur subunit: SDHB (131809129); succinate dehydrogenase (ubiquinone) cytochrome b560 subunit: SDHC (131814529); succinate dehydrogenase (ubiquinone) membrane anchor subunit: SDHD (131835909).
Fumarate <=> (S)-Malate. (S)-Malate <=> Fumarate + H2O (R01082, EC 4.2.1.2). Catalysed by fumarate hydratase, class II: FH (131815068).
Crotonoyl-CoA <=> (S)-3-Hydroxybutanoyl-CoA. (S)-3-Hydroxybutanoyl-CoA <=> Crotonoyl-CoA + H2O (R03026, EC 4.2.1.17). Catalysed by enoyl-CoA hydratase: ECHS1; enoyl-CoA hydratase / 3-hydroxyacyl-CoA dehydrogenase / 3,2-trans-enoyl-CoA isomerase: EHHADH; enoyl-CoA hydratase / long-chain 3-hydroxyacyl-CoA dehydrogenase: HADHA.
(S)-3-Hydroxybutanoyl-CoA <=> Acetoacetyl-CoA. (S)-3-Hydroxybutanoyl-CoA + NAD+ <=> Acetoacetyl-CoA + NADH + H+ (R01975, EC 1.1.1.35). Catalysed by 3-hydroxyacyl-CoA dehydrogenase: HADH (131829517); enoyl-CoA hydratase / 3-hydroxyacyl-CoA dehydrogenase / 3,2-trans-enoyl-CoA isomerase: EHHADH.
Acetoacetyl-CoA <=> Acetyl-CoA. 2 Acetyl-CoA <=> CoA + Acetoacetyl-CoA (R00238, EC 2.3.1.9). Catalysed by acetyl-CoA C-acetyltransferase: ACAT2 (131833403), ACAT1 (131835307).
Pyruvate <=> Oxaloacetate. ATP + Pyruvate + HCO3- <=> ADP + Orthophosphate + Oxaloacetate (R00344, EC 6.4.1.1). Catalysed by pyruvate carboxylase: PC (131816167).
Oxaloacetate <=> (S)-Malate. (S)-Malate + NAD+ <=> Oxaloacetate + NADH + H+ (R00342, EC 1.1.1.37). Catalysed by malate dehydrogenase: MDH1 (131840193); malate dehydrogenase: MDH2 (131819795), 131834614.
2-Oxoglutarate <=> Isocitrate. Isocitrate + NADP+ <=> 2-Oxoglutarate + CO2 + NADPH + H+ (R00267, EC 1.1.1.42). Catalysed by isocitrate dehydrogenase: IDH1 (131827510), IDH2 (131835596).
Isocitrate <=> cis-Aconitate. Isocitrate <=> cis-Aconitate + H2O (R01900, EC 4.2.1.3). Catalysed by aconitate hydratase: ACO1 (131812516), ACO2 (131839531).
cis-Aconitate <=> Citrate. Citrate <=> cis-Aconitate + H2O (R01325, EC 4.2.1.3). Catalysed by aconitate hydratase: ACO1, ACO2.
Citrate <=> Acetyl-CoA. ATP + Citrate + CoA <=> ADP + Orthophosphate + Acetyl-CoA + Oxaloacetate (R00352, EC 2.3.3.8). Catalysed by ATP citrate (pro-S)-lyase: ACLY (131815843).
(2S)-Ethylmalonyl-CoA <=> (2R)-Ethylmalonyl-CoA (R09979, EC 5.1.99.1). Catalysed by methylmalonyl-CoA/ethylmalonyl-CoA epimerase: MCEE.
Oxaloacetate + Acetyl-CoA <=> Citrate. Citrate + CoA <=> Acetyl-CoA + H2O + Oxaloacetate (R00351, EC 2.3.3.1). Catalysed by citrate synthase: 131838599.
Isocitrate <=> Oxalosuccinate. Isocitrate + NADP+ <=> Oxalosuccinate + NADPH + H+ (R01899, EC 1.1.1.42). Catalysed by isocitrate dehydrogenase: IDH1, IDH2.
Oxalosuccinate <=> 2-Oxoglutarate. Oxalosuccinate <=> 2-Oxoglutarate + CO2 (R00268, EC 1.1.1.42). Catalysed by isocitrate dehydrogenase: IDH1, IDH2.
2-Oxoglutarate <=> L-Glutamate. L-Glutamate + NADP+ + H2O <=> 2-Oxoglutarate + Ammonia + NADPH + H+ (R00248, EC 1.4.1.3). Catalysed by glutamate dehydrogenase (NAD(P)+): GLUD1 (131828736).
Glutaryl-CoA <=> Crotonoyl-CoA. Glutaryl-CoA + Electron-transferring flavoprotein <=> Crotonoyl-CoA + Reduced electron-transferring flavoprotein + CO2 (R02488, EC 1.3.8.6). Catalysed by glutaryl-CoA dehydrogenase: GCDH (131823593).
L-2-Aminoadipate <=> 2-Oxoadipate. L-2-Aminoadipate + 2-Oxoglutarate <=> 2-Oxoadipate + L-Glutamate (R01939, EC 2.6.1.39). Catalysed by kynurenine/2-aminoadipate aminotransferase: AADAT (131833863).
Glycine <=> L-Serine. 5,10-Methylenetetrahydrofolate + Glycine + H2O <=> Tetrahydrofolate + L-Serine (R00945, EC 2.1.2.1). Catalysed by glycine hydroxymethyltransferase: SHMT1 (131816749), SHMT2 (131838567).
L-Serine <=> Hydroxypyruvate. L-Serine + Glyoxylate <=> Hydroxypyruvate + Glycine (R00588, EC 2.6.1.45). Catalysed by alanine-glyoxylate transaminase / serine-glyoxylate transaminase / serine-pyruvate transaminase: AGXT (131827257).
Hydroxypyruvate <=> D-Glycerate. D-Glycerate + NAD+ <=> Hydroxypyruvate + NADH + H+ (R01388, EC 1.1.1.81). Catalysed by glyoxylate/hydroxypyruvate reductase: GRHPR (131812206).
D-Glycerate <=> 2-Phospho-D-glycerate. D-Glycerate + ATP <=> 2-Phospho-D-glycerate + ADP (R08572, EC 2.7.1.165). Catalysed by glycerate 2-kinase: GLYCTK (131824001).
2-Phospho-D-glycerate <=> Phosphoenolpyruvate. 2-Phospho-D-glycerate <=> Phosphoenolpyruvate + H2O (R00658, EC 4.2.1.11). Catalysed by enolase 1/2/3: ENO1 (131809486), ENO3 (131816009), ENO2 (131838468).
5-Carboxy-2-pentenoyl-CoA <=> (3S)-3-Hydroxyadipyl-CoA. 5-Carboxy-2-pentenoyl-CoA + H2O <=> (3S)-3-Hydroxyadipyl-CoA (R06942, EC 4.2.1.17). Catalysed by enoyl-CoA hydratase: ECHS1; enoyl-CoA hydratase / 3-hydroxyacyl-CoA dehydrogenase / 3,2-trans-enoyl-CoA isomerase: EHHADH; enoyl-CoA hydratase / long-chain 3-hydroxyacyl-CoA dehydrogenase: HADHA.
(3S)-3-Hydroxyadipyl-CoA <=> 3-Oxoadipyl-CoA. (3S)-3-Hydroxyadipyl-CoA + NAD+ <=> 3-Oxoadipyl-CoA + NADH + H+ (R06941, EC 1.1.1.35). Catalysed by 3-hydroxyacyl-CoA dehydrogenase: HADH; enoyl-CoA hydratase / 3-hydroxyacyl-CoA dehydrogenase / 3,2-trans-enoyl-CoA isomerase: EHHADH.
Oxaloacetate <=> L-Aspartate. L-Aspartate + 2-Oxoglutarate <=> Oxaloacetate + L-Glutamate (R00355, EC 2.6.1.1). Catalysed by aspartate aminotransferase, cytoplasmic: GOT1L1 (131820473), GOT1 (131828562); aspartate aminotransferase, mitochondrial: GOT2 (131818234).
Pyruvate <=> L-Alanine. L-Alanine + 2-Oxoglutarate <=> Pyruvate + L-Glutamate (R00258, EC 2.6.1.2). Catalysed by alanine transaminase: GPT2 (131818012), GPT (131826323).
Acetate <=> Acetyl-CoA. ATP + Acetate + CoA <=> AMP + Diphosphate + Acetyl-CoA (R00235, EC 6.2.1.1). Catalysed by acetyl-CoA synthetase: ACSS2 (131807802), ACSS1 (131808251).
Formate + Tetrahydrofolate <=> 10-Formyltetrahydrofolate. Tetrahydrofolate + Formate + ATP <=> ADP + Orthophosphate + 10-Formyltetrahydrofolate (R00943, EC 6.3.4.3). Catalysed by methylenetetrahydrofolate dehydrogenase (NADP+) / methenyltetrahydrofolate cyclohydrolase / formyltetrahydrofolate synthetase: MTHFD1 (131836674).
10-Formyltetrahydrofolate <=> 5,10-Methenyltetrahydrofolate. 5,10-Methenyltetrahydrofolate + H2O <=> 10-Formyltetrahydrofolate + H+ (R01655, EC 3.5.4.9). Catalysed by methylenetetrahydrofolate dehydrogenase (NADP+) / methenyltetrahydrofolate cyclohydrolase / formyltetrahydrofolate synthetase: MTHFD1.
5,10-Methenyltetrahydrofolate <=> 5,10-Methylenetetrahydrofolate. 5,10-Methylenetetrahydrofolate + NADP+ <=> 5,10-Methenyltetrahydrofolate + NADPH (R01220, EC 1.5.1.5). Catalysed by methylenetetrahydrofolate dehydrogenase (NADP+) / methenyltetrahydrofolate cyclohydrolase / formyltetrahydrofolate synthetase: MTHFD1.
(2R)-3-Sulfolactate <=> 3-Sulfopyruvate. (2R)-3-Sulfolactate + NAD+ <=> 3-Sulfopyruvate + NADH + H+ (R07136, EC 1.1.1.37). Catalysed by malate dehydrogenase: MDH1; malate dehydrogenase: MDH2, 131834614.
3-Oxopropanoate <=> Acetyl-CoA. 3-Oxopropanoate + CoA + NAD+ <=> Acetyl-CoA + CO2 + NADH + H+ (R00705, EC 1.2.1.18, 1.2.1.27). Catalysed by malonate-semialdehyde dehydrogenase (acetylating) / methylmalonate-semialdehyde dehydrogenase: ALDH6A1 (131836883).
3-Oxopropanoate <=> Acetyl-CoA. 3-Oxopropanoate + CoA + NADP+ <=> Acetyl-CoA + CO2 + NADPH + H+ (R00706, EC 1.2.1.18). Catalysed by malonate-semialdehyde dehydrogenase (acetylating) / methylmalonate-semialdehyde dehydrogenase: ALDH6A1.
Glycerone <=> Glycerone phosphate. ATP + Glycerone <=> ADP + Glycerone phosphate (R01011, EC 2.7.1.29). Catalysed by triose/dihydroxyacetone kinase / FAD-AMP lyase (cyclizing): TKFC (131813505).
D-Fructose 6-phosphate <=> D-Fructose 1,6-bisphosphate. ATP + D-Fructose 6-phosphate <=> ADP + D-Fructose 1,6-bisphosphate (R00756, EC 2.7.1.11). Catalysed by 6-phosphofructokinase 1: PFKL (131825445), PFKP (131838038), PFKM (131838827).
(S)-Malate <=> Pyruvate + CO2. (S)-Malate + NADP+ <=> Pyruvate + CO2 + NADPH + H+ (R00216, EC 1.1.1.40). Catalysed by malate dehydrogenase (oxaloacetate-decarboxylating)(NADP+): ME1 (131833644), ME3 (131839544).
Sulfate <=> Adenylyl sulfate. ATP + Sulfate <=> Diphosphate + Adenylyl sulfate (R00529, EC 2.7.7.4). Catalysed by 3'-phosphoadenosine 5'-phosphosulfate synthase: PAPSS2 (131828967), PAPSS1 (131829541).
Adenylyl sulfate <=> 3'-Phosphoadenylyl sulfate. ATP + Adenylyl sulfate <=> ADP + 3'-Phosphoadenylyl sulfate (R00509, EC 2.7.1.25). Catalysed by 3'-phosphoadenosine 5'-phosphosulfate synthase: PAPSS2, PAPSS1.
Acetaldehyde <=> Acetate. Acetaldehyde + NAD+ + H2O <=> Acetate + NADH + H+ (R00710, EC 1.2.1.3). Catalysed by aldehyde dehydrogenase (NAD+): ALDH2 (131811581), ALDH1B1 (131812893), ALDH3A2 (131815795), ALDH16A1 (131818934); aldehyde dehydrogenase family 9 member A1: ALDH9A1 (131815098); aldehyde dehydrogenase family 7 member A1: ALDH7A1 (131832544).
Acetaldehyde <=> Acetate. Acetaldehyde + NADP+ + H2O <=> Acetate + NADPH + H+ (R00711, EC 1.2.1.5). Catalysed by aldehyde dehydrogenase (NAD(P)+): ALDH3A1 (131816242), ALDH3B1 (131816659), 131822737, 131834047.
Ethylene oxide <=> Ethylene glycol. Ethylene oxide + H2O <=> Ethylene glycol (R05842, EC 3.3.2.10). Catalysed by soluble epoxide hydrolase / lipid-phosphate phosphatase: EPHX2 (131833301).
Glycolate <=> Glyoxylate. Glycolate + NADP+ <=> Glyoxylate + NADPH + H+ (R00465, EC 1.1.1.79). Catalysed by glyoxylate/hydroxypyruvate reductase: GRHPR.
Glycolate <=> Glyoxylate. Glycolate + Oxygen <=> Glyoxylate + Hydrogen peroxide (R00475, EC 1.1.3.15). Catalysed by (S)-2-hydroxy-acid oxidase: HAO1 (131808065), HAO2 (131809839).
Succinate <=> Succinyl-CoA. ITP + Succinate + CoA <=> IDP + Orthophosphate + Succinyl-CoA (R00727, EC 6.2.1.4). Catalysed by succinyl-CoA synthetase alpha subunit: SUCLG1 (131840372); succinyl-CoA synthetase beta subunit: SUCLA2 (131813687), 131821878, SUCLG2 (131824109).
Fumarate + Acetoacetate <=> 4-Fumarylacetoacetate. Acetoacetate + Fumarate <=> 4-Fumarylacetoacetate + H2O (R01364, EC 3.7.1.2). Catalysed by fumarylacetoacetase: FAH (131835502).
Pyruvate <=> Phosphoenolpyruvate. ATP + Pyruvate <=> ADP + Phosphoenolpyruvate (R00200, EC 2.7.1.40). Catalysed by pyruvate kinase: PKM (131835813).
Pyruvate <=> Acetyl-CoA. Pyruvate + CoA + NAD+ <=> Acetyl-CoA + CO2 + NADH + H+ (R00209, EC 1.2.1.104). Catalysed by pyruvate dehydrogenase E1 component subunit alpha: PDHA2 (131819649), PDHA1 (131821262); pyruvate dehydrogenase E1 component subunit beta: PDHB (131824073); dihydrolipoyl dehydrogenase: DLD (131829233); pyruvate dehydrogenase E2 component (dihydrolipoyllysine-residue acetyltransferase): DLAT (131835801).
Succinate semialdehyde <=> Succinate. Succinate semialdehyde + NAD+ + H2O <=> Succinate + NADH + H+ (R00713, EC 1.2.1.24). Catalysed by succinate-semialdehyde dehydrogenase: ALDH5A1 (131834817).
Oxaloacetate <=> Phosphoenolpyruvate. GTP + Oxaloacetate <=> GDP + Phosphoenolpyruvate + CO2 (R00431, EC 4.1.1.32). Catalysed by phosphoenolpyruvate carboxykinase (GTP): PCK1 (131807952), PCK2 (131836383).
Oxaloacetate <=> Phosphoenolpyruvate. ITP + Oxaloacetate <=> IDP + Phosphoenolpyruvate + CO2 (R00726, EC 4.1.1.32). Catalysed by phosphoenolpyruvate carboxykinase (GTP): PCK1, PCK2.
L-Glutamate <=> 2-Oxoglutarate. L-Glutamate + NAD+ + H2O <=> 2-Oxoglutarate + Ammonia + NADH + H+ (R00243, EC 1.4.1.3). Catalysed by glutamate dehydrogenase (NAD(P)+): GLUD1.
2-Oxoglutarate <=> Succinyl-CoA. 2-Oxoglutarate + CoA + NAD+ <=> Succinyl-CoA + CO2 + NADH + H+ (R08549, EC 1.2.1.105). Catalysed by 2-oxoglutarate dehydrogenase E1 component: OGDHL (131828711), OGDH (131829192); dihydrolipoyl dehydrogenase: DLD; 2-oxoglutarate dehydrogenase E2 component (dihydrolipoamide succinyltransferase): DLST (131836868).
L-Glutamate <=> 4-Aminobutanoate. L-Glutamate <=> 4-Aminobutanoate + CO2 (R00261, EC 4.1.1.15). Catalysed by glutamate decarboxylase: 131811276, GAD1 (131827109), GAD2 (131838143).
4-Aminobutanoate <=> Succinate semialdehyde. 4-Aminobutanoate + 2-Oxoglutarate <=> Succinate semialdehyde + L-Glutamate (R01648, EC 2.6.1.19). Catalysed by 4-aminobutyrate aminotransferase / (S)-3-amino-2-methylpropionate transaminase: ABAT (131819678).
L-Glutamate <=> L-Glutamyl-tRNA(Glu). tRNA(Glu) + L-Glutamate + ATP <=> L-Glutamyl-tRNA(Glu) + Diphosphate + AMP (R05578, EC 6.1.1.17). Catalysed by glutamyl-tRNA synthetase: EARS2 (131819980); bifunctional glutamyl/prolyl-tRNA synthetase: EPRS1 (131814285).
5-Aminolevulinate <=> Porphobilinogen. 2 5-Aminolevulinate <=> Porphobilinogen + 2 H2O (R00036, EC 4.2.1.24). Catalysed by porphobilinogen synthase: ALAD (131812085).
Porphobilinogen <=> Hydroxymethylbilane. 4 Porphobilinogen + H2O <=> Hydroxymethylbilane + 4 Ammonia (R00084, EC 2.5.1.61). Catalysed by hydroxymethylbilane synthase: HMBS (131836941).
Hydroxymethylbilane <=> Uroporphyrinogen III. Hydroxymethylbilane <=> Uroporphyrinogen III + H2O (R03165, EC 4.2.1.75). Catalysed by uroporphyrinogen-III synthase: UROS (131830555).
Isocitrate <=> 2-Oxoglutarate. Isocitrate + NAD+ <=> 2-Oxoglutarate + CO2 + NADH + H+ (R00709, EC 1.1.1.41). Catalysed by isocitrate dehydrogenase (NAD+): IDH3B (131807960), 131810419, IDH3G (131821202), IDH3A (131835476).
3-Phospho-D-glycerate <=> 3-Phosphonooxypyruvate. 3-Phospho-D-glycerate + NAD+ <=> 3-Phosphonooxypyruvate + NADH + H+ (R01513, EC 1.1.1.95). Catalysed by D-3-phosphoglycerate dehydrogenase / 2-oxoglutarate reductase: PHGDH (131809599).
D-Ribose 5-phosphate <=> 5-Phospho-alpha-D-ribose 1-diphosphate. ATP + D-Ribose 5-phosphate <=> AMP + 5-Phospho-alpha-D-ribose 1-diphosphate (R01049, EC 2.7.6.1). Catalysed by ribose-phosphate pyrophosphokinase: PRPS2 (131821302), PRPS1 (131821532), PRPS1L1 (131830397).
L-Pipecolate <=> (S)-2,3,4,5-Tetrahydropyridine-2-carboxylate. L-Pipecolate + Oxygen <=> (S)-2,3,4,5-Tetrahydropyridine-2-carboxylate + Hydrogen peroxide (R02204, EC 1.5.3.7). Catalysed by sarcosine oxidase / L-pipecolate oxidase: PIPOX (131816621).
L-2-Aminoadipate 6-semialdehyde <=> L-2-Aminoadipate. L-2-Aminoadipate 6-semialdehyde + NAD+ + H2O <=> L-2-Aminoadipate + NADH + H+ (R03102, EC 1.2.1.31). Catalysed by aldehyde dehydrogenase family 7 member A1: ALDH7A1.
L-2-Aminoadipate 6-semialdehyde <=> L-2-Aminoadipate. L-2-Aminoadipate 6-semialdehyde + NADP+ + H2O <=> L-2-Aminoadipate + NADPH + H+ (R03103, EC 1.2.1.31). Catalysed by aldehyde dehydrogenase family 7 member A1: ALDH7A1.
L-Serine <=> 5,10-Methylenetetrahydromethanopterin. L-Serine + 5,6,7,8-Tetrahydromethanopterin <=> 5,10-Methylenetetrahydromethanopterin + Glycine + H2O (R09099, EC 2.1.2.1). Catalysed by glycine hydroxymethyltransferase: SHMT1, SHMT2.
2-Phospho-D-glycerate <=> 3-Phospho-D-glycerate (R01518, EC 5.4.2.11). Catalysed by 2,3-bisphosphoglycerate-dependent phosphoglycerate mutase: PGAM1 (131828584), PGAM2 (131829208); bisphosphoglycerate/phosphoglycerate mutase: BPGM (131829792).
alpha-D-Glucose 6-phosphate <=> beta-D-Fructose 6-phosphate (R02740, EC 5.3.1.9). Catalysed by glucose-6-phosphate isomerase: 131813754, GPI.
Homogentisate <=> 4-Maleylacetoacetate. Homogentisate + Oxygen <=> 4-Maleylacetoacetate (R02519, EC 1.13.11.5). Catalysed by homogentisate 1,2-dioxygenase: HGD (131825071).
4-Maleylacetoacetate <=> 4-Fumarylacetoacetate (R03181, EC 5.2.1.2). Catalysed by maleylacetoacetate isomerase: GSTZ1 (131836829).
3-Fumarylpyruvate <=> Fumarate + Pyruvate. 3-Fumarylpyruvate + H2O <=> Fumarate + Pyruvate (R01085, EC 3.7.1.5). Catalysed by acylpyruvate hydrolase: FAHD1 (131819964).
Gentisate aldehyde <=> 2,5-Dihydroxybenzoate. 2,5-Dihydroxybenzoate + Hydrogen peroxide <=> Gentisate aldehyde + Oxygen + H2O (R02657, EC 1.2.3.1). Catalysed by aldehyde oxidase: 131827589, 131827590, 131827973.
S-(Hydroxymethyl)glutathione <=> S-Formylglutathione. S-(Hydroxymethyl)glutathione + NAD+ <=> S-Formylglutathione + NADH + H+ (R06983, EC 1.1.1.284). Catalysed by S-(hydroxymethyl)glutathione dehydrogenase / alcohol dehydrogenase: 131830078.
S-Formylglutathione <=> Formate. S-Formylglutathione + H2O <=> Formate + Glutathione (R00527, EC 3.1.2.12). Catalysed by S-formylglutathione hydrolase: ESD (131813701).
5-Methyltetrahydrofolate <=> 5,10-Methylenetetrahydrofolate. 5-Methyltetrahydrofolate + NADP+ <=> 5,10-Methylenetetrahydrofolate + NADPH + H+ (R01224, EC 1.5.1.53). Catalysed by methylenetetrahydrofolate reductase (NADPH): MTHFR (131810442).
D-Gluconic acid <=> 6-Phospho-D-gluconate. ATP + D-Gluconic acid <=> ADP + 6-Phospho-D-gluconate (R01737, EC 2.7.1.12). Catalysed by gluconokinase: IDNK (131812544).
Xanthine <=> Urate. Xanthine + NAD+ + H2O <=> Urate + NADH + H+ (R02103, EC 1.17.1.4). Catalysed by xanthine dehydrogenase/oxidase: XDH (131840565).
Urate <=> 5-Hydroxyisourate. Urate + Oxygen + H2O <=> 5-Hydroxyisourate + Hydrogen peroxide (R02106, EC 1.7.3.3). Catalysed by urate oxidase: 131810186.
Allantoate <=> (S)-Ureidoglycolate + Urea. Allantoate + H2O <=> (S)-Ureidoglycolate + Urea (R02422, EC 3.5.3.4). Catalysed by allantoicase: ALLC (131807429).
Ammonia <=> L-Glutamine. ATP + L-Glutamate + Ammonia <=> ADP + Orthophosphate + L-Glutamine (R00253, EC 6.3.1.2). Catalysed by glutamine synthetase: GLUL (131814422), 131825500.
1,3,7-Trimethyluric acid <=> 3,6,8-Trimethylallantoin. 1,3,7-Trimethyluric acid + Oxygen + 2 H2O <=> 3,6,8-Trimethylallantoin + CO2 + Hydrogen peroxide (R07981, EC 1.7.3.3). Catalysed by urate oxidase: 131810186.
3'-Phosphoadenylyl sulfate <=> Adenylyl sulfate. 3'-Phosphoadenylyl sulfate + H2O <=> Adenylyl sulfate + Orthophosphate (R00508, EC 3.1.3.7). Catalysed by 3'(2'), 5'-bisphosphate nucleotidase: BPNT1 (131814286); Golgi-resident PAP phosphatase: BPNT2 (131826812).
Sulfite <=> Sulfate. Sulfite + Oxygen + H2O <=> Sulfate + Hydrogen peroxide (R00533, EC 1.8.3.1). Catalysed by sulfite oxidase: SUOX (131838621).
Hydrogen sulfide <=> S-Sulfanylglutathione. Hydrogen sulfide + Glutathione + Quinone <=> S-Sulfanylglutathione + Hydroquinone (R11929, EC 1.8.5.8). Catalysed by eukaryotic sulfide quinone oxidoreductase: SQOR (131836237).
S-Sulfanylglutathione <=> Sulfite. S-Sulfanylglutathione + Oxygen + H2O <=> Glutathione + Sulfite (R08678, EC 1.13.11.18). Catalysed by sulfur dioxygenase: ETHE1 (131817855).
Methanethiol <=> Hydrogen sulfide. Methanethiol + Oxygen + H2O <=> Hydrogen sulfide + Formaldehyde + Hydrogen peroxide (R01851, EC 1.8.3.4). Catalysed by methanethiol oxidase: SELENBP1 (131809527).
Thiosulfate <=> Sulfite. Thiosulfate + Cyanide ion <=> Sulfite + Thiocyanate (R01931, EC 2.8.1.1). Catalysed by thiosulfate/3-mercaptopyruvate sulfurtransferase: TST (131839432), MPST (131839433).
Carbamoyl phosphate <=> Ammonia + CO2. 2 ATP + Ammonia + CO2 + H2O <=> 2 ADP + Orthophosphate + Carbamoyl phosphate (R00149, EC 6.3.4.16). Catalysed by carbamoyl-phosphate synthase (ammonia): CPS1 (131827499).
D-Glucose 1-phosphate <=> UDP-glucose. UTP + D-Glucose 1-phosphate <=> Diphosphate + UDP-glucose (R00289, EC 2.7.7.9). Catalysed by UTP--glucose-1-phosphate uridylyltransferase: UGP2 (131840195).
UDP-glucose <=> UDP-glucuronate. UDP-glucose + H2O + 2 NAD+ <=> UDP-glucuronate + 2 NADH + 2 H+ (R00286, EC 1.1.1.22). Catalysed by UDPglucose 6-dehydrogenase: UGDH (131824776).
O-Phospho-L-serine <=> L-Serine. O-Phospho-L-serine + H2O <=> L-Serine + Orthophosphate (R00582, EC 3.1.3.3). Catalysed by phosphoserine phosphatase: PSPH (131819625).
Ethanol <=> Acetaldehyde. Ethanol + NADP+ <=> Acetaldehyde + NADPH + H+ (R00746, EC 1.1.1.2). Catalysed by alcohol dehydrogenase (NADP+): AKR1A1 (131809713).
Ethanol <=> Acetaldehyde. Ethanol + NAD+ <=> Acetaldehyde + NADH + H+ (R00754, EC 1.1.1.1). Catalysed by S-(hydroxymethyl)glutathione dehydrogenase / alcohol dehydrogenase: 131830078.
D-Fructose <=> D-Fructose 1-phosphate. ATP + D-Fructose <=> ADP + D-Fructose 1-phosphate (R00866, EC 2.7.1.3). Catalysed by ketohexokinase: KHK (131807237).
D-Fructose 1-phosphate <=> Glycerone phosphate. D-Fructose 1-phosphate <=> Glycerone phosphate + D-Glyceraldehyde (R02568, EC 4.1.2.13). Catalysed by fructose-bisphosphate aldolase, class I: ALDOB, ALDOC, ALDOA.
alpha-D-Glucose <=> beta-D-Glucose (R01602, EC 5.1.3.3). Catalysed by aldose 1-epimerase: GALM (131840506).
D-Glucono-1,5-lactone <=> D-Gluconic acid. D-Glucono-1,5-lactone + H2O <=> D-Gluconic acid (R01519, EC 3.1.1.17). Catalysed by gluconolactonase: RGN (131821716).
beta-D-Glucose <=> beta-D-Glucose 6-phosphate. ATP + beta-D-Glucose <=> ADP + beta-D-Glucose 6-phosphate (R01600, EC 2.7.1.1). Catalysed by hexokinase: HK1 (131828882), HKDC1 (131828884), HK3 (131831957), HK2 (131840346).
beta-D-Glucose <=> beta-D-Glucose 6-phosphate. beta-D-Glucose + ADP <=> beta-D-Glucose 6-phosphate + AMP (R09086, EC 2.7.1.147). Catalysed by ADP-dependent glucokinase: ADPGK (131835807).
alpha-D-Glucose <=> alpha-D-Glucose 6-phosphate. ATP + alpha-D-Glucose <=> ADP + alpha-D-Glucose 6-phosphate (R01786, EC 2.7.1.1). Catalysed by hexokinase: HK1, HKDC1, HK3, HK2.
alpha-D-Glucose <=> alpha-D-Glucose 6-phosphate. alpha-D-Glucose + ADP <=> alpha-D-Glucose 6-phosphate + AMP (R09085, EC 2.7.1.147). Catalysed by ADP-dependent glucokinase: ADPGK.
D-Glucose 1-phosphate <=> alpha-D-Glucose 6-phosphate (R00959, EC 5.4.2.2). Catalysed by phosphoglucomutase: PGM1 (131809072); phosphoglucomutase / phosphopentomutase: PGM2 (131824981).
Butanoyl-CoA <=> Crotonoyl-CoA. Butanoyl-CoA + FAD <=> FADH2 + Crotonoyl-CoA (R01175, EC 1.3.8.1). Catalysed by butyryl-CoA dehydrogenase: ACADS (131811073).
Benzoyl phosphate <=> Benzoate. Benzoyl phosphate + H2O <=> Benzoate + Orthophosphate (R01421, EC 3.6.1.7). Catalysed by acylphosphatase: ACYP1 (131836864), ACYP2 (131840126).
Pyridoxal <=> 4-Pyridoxate. Pyridoxal + Oxygen + H2O <=> 4-Pyridoxate + Hydrogen peroxide (R01709, EC 1.2.3.1). Catalysed by aldehyde oxidase: 131827589, 131827590, 131827973.
Pyridoxamine <=> Pyridoxal. Pyridoxamine + H2O + Oxygen <=> Pyridoxal + Ammonia + Hydrogen peroxide (R01710, EC 1.4.3.5). Catalysed by pyridoxamine 5'-phosphate oxidase: PNPO (131817081).
Pyridoxine <=> Pyridoxal. Pyridoxine + Oxygen <=> Pyridoxal + Hydrogen peroxide (R01711, EC 1.4.3.5). Catalysed by pyridoxamine 5'-phosphate oxidase: PNPO.
L-Threonine <=> Glycine. L-Threonine <=> Glycine + Acetaldehyde (R00751, EC 4.1.2.48). Catalysed by threonine aldolase: 131816674.
(S)-Lactate <=> Pyruvate. (S)-Lactate + NAD+ <=> Pyruvate + NADH + H+ (R00703, EC 1.1.1.27). Catalysed by L-lactate dehydrogenase: 131809465, 131809874, 131810168, 131810180, 131813936, 131821851, 131821952, 131833428, LDHB (131838904).
epsilon-Caprolactone <=> 6-Hydroxyhexanoic acid. epsilon-Caprolactone + H2O <=> 6-Hydroxyhexanoic acid (R03751, EC 3.1.1.17). Catalysed by gluconolactonase: RGN.
6-Hydroxyhexanoic acid <=> Adipate semialdehyde. 6-Hydroxyhexanoic acid + NADP+ <=> Adipate semialdehyde + NADPH + H+ (R05231, EC 1.1.1.2). Catalysed by alcohol dehydrogenase (NADP+): AKR1A1.
3-Hydroxy-3-(4-methylpent-3-en-1-yl)glutaryl-CoA <=> 7-Methyl-3-oxo-6-octenoyl-CoA. 3-Hydroxy-3-(4-methylpent-3-en-1-yl)glutaryl-CoA <=> 7-Methyl-3-oxo-6-octenoyl-CoA + Acetate (R08090, EC 4.1.3.4). Catalysed by hydroxymethylglutaryl-CoA lyase: HMGCL (131809722), HMGCLL1 (131834119).
3-Hydroxy-5-methylhex-4-enoyl-CoA <=> 5-Methyl-3-oxo-4-hexenoyl-CoA. 3-Hydroxy-5-methylhex-4-enoyl-CoA + NAD+ <=> 5-Methyl-3-oxo-4-hexenoyl-CoA + NADH + H+ (R08094, EC 1.1.1.35). Catalysed by 3-hydroxyacyl-CoA dehydrogenase: HADH.
O-Phospho-L-serine <=> 3-Phosphonooxypyruvate. O-Phospho-L-serine + 2-Oxoglutarate <=> 3-Phosphonooxypyruvate + L-Glutamate (R04173, EC 2.6.1.52). Catalysed by phosphoserine aminotransferase: PSAT1 (131812669), 131830618.
Protoanemonin <=> cis-Acetylacrylate. Protoanemonin + H2O <=> cis-Acetylacrylate (R05510, EC 3.1.1.45). Catalysed by carboxymethylenebutenolidase: CMBL (131831577).
cis-4-Carboxymethylenebut-2-en-4-olide <=> 2-Maleylacetate. cis-4-Carboxymethylenebut-2-en-4-olide + H2O <=> 2-Maleylacetate (R03893, EC 3.1.1.45). Catalysed by carboxymethylenebutenolidase: CMBL.
Chloroacetaldehyde <=> Chloroacetic acid. Chloroacetaldehyde + NAD+ + H2O <=> Chloroacetic acid + NADH + H+ (R05286, EC 1.2.1.3). Catalysed by aldehyde dehydrogenase (NAD+): ALDH2, ALDH1B1, ALDH3A2, ALDH16A1.
trans-3-Chloro-2-propene-1-ol <=> trans-3-Chloroallyl aldehyde. trans-3-Chloro-2-propene-1-ol + NAD+ <=> trans-3-Chloroallyl aldehyde + NADH + H+ (R05233, EC 1.1.1.1). Catalysed by S-(hydroxymethyl)glutathione dehydrogenase / alcohol dehydrogenase: 131830078.
trans-3-Chloroallyl aldehyde <=> trans-3-Chloroacrylic acid. trans-3-Chloroallyl aldehyde + H2O <=> trans-3-Chloroacrylic acid + 2 H+ (R05237, EC 1.2.1.3). Catalysed by aldehyde dehydrogenase (NAD+): ALDH2, ALDH1B1, ALDH3A2, ALDH16A1.
cis-3-Chloro-2-propene-1-ol <=> cis-3-Chloroallyl aldehyde. cis-3-Chloro-2-propene-1-ol + NAD+ <=> cis-3-Chloroallyl aldehyde + NADH + H+ (R05234, EC 1.1.1.1). Catalysed by S-(hydroxymethyl)glutathione dehydrogenase / alcohol dehydrogenase: 131830078.
cis-3-Chloroallyl aldehyde <=> cis-3-Chloroacrylic acid. cis-3-Chloroallyl aldehyde + H2O <=> cis-3-Chloroacrylic acid + 2 H+ (R05238, EC 1.2.1.3). Catalysed by aldehyde dehydrogenase (NAD+): ALDH2, ALDH1B1, ALDH3A2, ALDH16A1.
Phenylacetaldehyde <=> Phenylacetic acid. Phenylacetaldehyde + NAD+ + H2O <=> Phenylacetic acid + NADH + H+ (R02536, EC 1.2.1.5). Catalysed by aldehyde dehydrogenase (NAD(P)+): ALDH3A1, ALDH3B1, 131822737, 131834047.
Phenylacetaldehyde <=> Phenylacetic acid. Phenylacetaldehyde + NADP+ + H2O <=> Phenylacetic acid + NADPH + H+ (R02537, EC 1.2.1.5). Catalysed by aldehyde dehydrogenase (NAD(P)+): ALDH3A1, ALDH3B1, 131822737, 131834047.
cis-2-Chloro-4-carboxymethylenebut-2-en-1,4-olide <=> 2-Chloromaleylacetate. cis-2-Chloro-4-carboxymethylenebut-2-en-1,4-olide + H2O <=> 2-Chloromaleylacetate (R05511, EC 3.1.1.45). Catalysed by carboxymethylenebutenolidase: CMBL.
trans-4-Carboxymethylenebut-2-en-4-olide <=> 2-Maleylacetate. trans-4-Carboxymethylenebut-2-en-4-olide + H2O <=> 2-Maleylacetate (R06838, EC 3.1.1.45). Catalysed by carboxymethylenebutenolidase: CMBL.
2,5-Dichloro-carboxymethylenebut-2-en-4-olide <=> 2,5-Dichloro-4-oxohex-2-enedioate. 2,5-Dichloro-carboxymethylenebut-2-en-4-olide + H2O <=> 2,5-Dichloro-4-oxohex-2-enedioate (R06835, EC 3.1.1.45). Catalysed by carboxymethylenebutenolidase: CMBL.
1-Hydroxymethylnaphthalene <=> 1-Naphthaldehyde. 1-Hydroxymethylnaphthalene + NAD+ <=> 1-Naphthaldehyde + NADH + H+ (R06917, EC 1.1.1.1). Catalysed by S-(hydroxymethyl)glutathione dehydrogenase / alcohol dehydrogenase: 131830078.
(2-Naphthyl)methanol <=> 2-Naphthaldehyde. (2-Naphthyl)methanol + NAD+ <=> 2-Naphthaldehyde + NADH + H+ (R06927, EC 1.1.1.1). Catalysed by S-(hydroxymethyl)glutathione dehydrogenase / alcohol dehydrogenase: 131830078.
2,4-Diamino-6-nitrotoluene <=> 4-Acetamido-2-amino-6-nitrotoluene. 2,4-Diamino-6-nitrotoluene + Acetyl-CoA <=> 4-Acetamido-2-amino-6-nitrotoluene + CoA (R08036, EC 2.3.1.5). Catalysed by arylamine N-acetyltransferase: 131820345.
5-Fluoromuconolactone <=> 2-Maleylacetate. 5-Fluoromuconolactone + H2O <=> 2-Maleylacetate + Hydrofluoric acid (R08120, EC 3.1.1.45). Catalysed by carboxymethylenebutenolidase: CMBL.
4-Fluoromuconolactone <=> 2-Maleylacetate. 4-Fluoromuconolactone + H2O <=> 2-Maleylacetate + Hydrofluoric acid (R08121, EC 3.1.1.45). Catalysed by carboxymethylenebutenolidase: CMBL.
L-Fucose <=> L-Fucono-1,5-lactone. L-Fucose + NAD+ <=> L-Fucono-1,5-lactone + NADH + H+ (R08926, EC 1.1.1.122). Catalysed by D-threo-aldose 1-dehydrogenase: HSD17B14 (131817774).
L-Fuconate <=> 2-Dehydro-3-deoxy-L-fuconate. L-Fuconate <=> 2-Dehydro-3-deoxy-L-fuconate + H2O (R03688, EC 4.2.1.68). Catalysed by L-fuconate dehydratase: ENOSF1 (131811168).
2,3,5-Trichlorodienelactone <=> 2,3,5-Trichloromaleylacetate. 2,3,5-Trichlorodienelactone + H2O <=> 2,3,5-Trichloromaleylacetate (R09136, EC 3.1.1.45). Catalysed by carboxymethylenebutenolidase: CMBL.
3-Chloro-2-methyldienelactone <=> 3-Chloro-2-methylmaleylacetate. 3-Chloro-2-methyldienelactone + H2O <=> 3-Chloro-2-methylmaleylacetate (R09220, EC 3.1.1.45). Catalysed by carboxymethylenebutenolidase: CMBL.
2-Chloro-5-methyl-cis-dienelactone <=> 2-Chloro-5-methylmaleylacetate. 2-Chloro-5-methyl-cis-dienelactone + H2O <=> 2-Chloro-5-methylmaleylacetate (R09222, EC 3.1.1.45). Catalysed by carboxymethylenebutenolidase: CMBL.

Other genes on the map:
AMACR (131831637): alpha-methylacyl-CoA racemase isoform X1 [K01796; EC 5.1.99.4]
FUOM (131830505): L-fucose mutarotase [K02431; EC 5.1.3.29]
PDHX (131811254): dihydrolipoamide dehydrogenase-binding protein of pyruvate dehydrogenase complex [K13997]

This pathway is Microbial metabolism in diverse environments - Mustela lutreola (European mink).
KEGG pathway mlk01120
Class: Pathway map

Modules complete in this genome:
Pentose phosphate pathway (Pentose phosphate cycle) (M00004)
Pentose phosphate pathway, oxidative phase, glucose-6P => ribulose-5P (M00006)
Pentose phosphate pathway, non-oxidative phase, fructose-6P => ribose-5P (M00007)
